A KEGG organism pathway
Organism: Zymomonas mobilis subsp. mobilis ATCC 29191 (Prokaryotes > Bacteria > Alphaproteobacteria > Zymomonas)
Derived from the reference map by orthology, which does not show that the pathway is active here.

Reaction sequence 1
1) Pyruvate + Thiamin diphosphate => 2-(alpha-Hydroxyethyl)thiamine diphosphate. Pyruvate + Thiamin diphosphate <=> 2-(alpha-Hydroxyethyl)thiamine diphosphate + CO2 (R00014, EC 1.2.4.1). Catalysed by pyruvate dehydrogenase E1 component subunit alpha: ZZ6_1506; pyruvate dehydrogenase E1 component subunit beta: ZZ6_1507.
2) 2-(alpha-Hydroxyethyl)thiamine diphosphate + Enzyme N6-(lipoyl)lysine <=> [Dihydrolipoyllysine-residue acetyltransferase] S-acetyldihydrolipoyllysine + Thiamin diphosphate (R03270, EC 1.2.4.1). Catalysed by pyruvate dehydrogenase E1 component subunit alpha: ZZ6_1506; pyruvate dehydrogenase E1 component subunit beta: ZZ6_1507.
3) [Dihydrolipoyllysine-residue acetyltransferase] S-acetyldihydrolipoyllysine <=> Acetyl-CoA + Enzyme N6-(dihydrolipoyl)lysine. Acetyl-CoA + Enzyme N6-(dihydrolipoyl)lysine <=> CoA + [Dihydrolipoyllysine-residue acetyltransferase] S-acetyldihydrolipoyllysine (R02569, EC 2.3.1.12). Catalysed by pyruvate dehydrogenase E2 component (dihydrolipoyllysine-residue acetyltransferase): ZZ6_0757.
  Alternative to steps 1-3: Pyruvate => Acetyl-CoA. Pyruvate + CoA + NAD+ <=> Acetyl-CoA + CO2 + NADH + H+ (R00209, EC 1.2.1.104). Catalysed by pyruvate dehydrogenase E1 component subunit alpha: ZZ6_1506; pyruvate dehydrogenase E1 component subunit beta: ZZ6_1507; dihydrolipoyl dehydrogenase: ZZ6_0755; pyruvate dehydrogenase E2 component (dihydrolipoyllysine-residue acetyltransferase): ZZ6_0757.
4) Enzyme N6-(dihydrolipoyl)lysine <=> Enzyme N6-(lipoyl)lysine. Enzyme N6-(dihydrolipoyl)lysine + NAD+ <=> Enzyme N6-(lipoyl)lysine + NADH + H+ (R07618, EC 1.8.1.4). Catalysed by dihydrolipoyl dehydrogenase: ZZ6_0755.

Further reactions
  Phosphoenolpyruvate => Oxaloacetate. Orthophosphate + Oxaloacetate <=> H2O + Phosphoenolpyruvate + CO2 (R00345, EC 4.1.1.31). Catalysed by phosphoenolpyruvate carboxylase: ZZ6_1596.
  Phosphoenolpyruvate => Pyruvate. ATP + Pyruvate <=> ADP + Phosphoenolpyruvate (R00200, EC 2.7.1.40). Catalysed by pyruvate kinase: ZZ6_1055.
  Acetyl-CoA + Formate <=> Pyruvate. Acetyl-CoA + Formate <=> CoA + Pyruvate (R00212, EC 2.3.1.54). Catalysed by formate C-acetyltransferase: ZZ6_1533.
  Acetyl-CoA => (R)-2-Hydroxybutane-1,2,4-tricarboxylate. Acetyl-CoA + H2O + 2-Oxoglutarate <=> (R)-2-Hydroxybutane-1,2,4-tricarboxylate + CoA (R00271, EC 2.3.3.14). Catalysed by homocitrate synthase NifV: ZZ6_1307.
  (S)-Malate <=> Pyruvate. (S)-Malate + NAD+ <=> Pyruvate + CO2 + NADH + H+ (R00214, EC 1.1.1.38). Catalysed by malate dehydrogenase (oxaloacetate-decarboxylating): ZZ6_1220.
  Acetyl-CoA => Malonyl-CoA. ATP + Acetyl-CoA + HCO3- <=> ADP + Orthophosphate + Malonyl-CoA (R00742, EC 6.4.1.2). Catalysed by acetyl-CoA carboxylase, biotin carboxylase subunit: ZZ6_0550; acetyl-CoA carboxylase carboxyl transferase subunit alpha: ZZ6_0672; acetyl-CoA carboxylase carboxyl transferase subunit beta: ZZ6_0687; acetyl-CoA carboxylase biotin carboxyl carrier protein: ZZ6_0549.
  Acetyl-CoA => alpha-Isopropylmalate. alpha-Isopropylmalate + CoA <=> Acetyl-CoA + 3-Methyl-2-oxobutanoic acid + H2O (R01213, EC 2.3.3.13). Catalysed by 2-isopropylmalate synthase: ZZ6_0397.
  Pyruvate <=> (R)-Lactate. (R)-Lactate + Quinone <=> Pyruvate + Hydroquinone (R11591, EC 1.1.5.12). Catalysed by D-lactate dehydrogenase (quinone): ZZ6_0956.
  (R)-Lactate <=> Pyruvate. (R)-Lactate + NAD+ <=> Pyruvate + NADH + H+ (R00704, EC 1.1.1.28). Catalysed by D-lactate dehydrogenase (quinone): ZZ6_0956; D-lactate dehydrogenase: ZZ6_0094.
  Phosphoenolpyruvate => Pyruvate. Nucleoside triphosphate + Pyruvate <=> NDP + Phosphoenolpyruvate (R02320, EC 2.7.1.40). Catalysed by pyruvate kinase: ZZ6_1055.
  (S)-Malate <=> Fumarate. (S)-Malate <=> Fumarate + H2O (R01082, EC 4.2.1.2). Catalysed by fumarate hydratase, class I: ZZ6_0043.
  Ethanol <=> Acetaldehyde. Ethanol + NAD+ <=> Acetaldehyde + NADH + H+ (R00754, EC 1.1.1.1). Catalysed by S-(hydroxymethyl)glutathione dehydrogenase / alcohol dehydrogenase: ZZ6_1396; alcohol dehydrogenase, propanol-preferring: ZZ6_0096; alcohol dehydrogenase: ZZ6_1515.
  (R)-S-Lactoylglutathione => (R)-Lactate. (R)-S-Lactoylglutathione + H2O <=> Glutathione + (R)-Lactate (R01736, EC 3.1.2.6). Catalysed by hydroxyacylglutathione hydrolase: ZZ6_0516, ZZ6_0529.
  (R)-Lactaldehyde <=> Methylglyoxal. (R)-Lactaldehyde + NAD+ <=> Methylglyoxal + NADH + H+ (R02527, EC 1.1.1.79). Catalysed by glyoxylate/hydroxypyruvate reductase: ZZ6_1265.
  (R)-S-Lactoylglutathione <=> Methylglyoxal. (R)-S-Lactoylglutathione <=> Glutathione + Methylglyoxal (R02530, EC 4.4.1.5). Catalysed by lactoylglutathione lyase: ZZ6_0528.

The pathway described above: Pyruvate metabolism - Zymomonas mobilis subsp. mobilis ATCC 29191
KEGG pathway zmb00620
Class: Metabolism > Carbohydrate metabolism

Modules complete in this genome
  Pyruvate oxidation, pyruvate => acetyl-CoA (M00307)
